# Mismatch repair - Corynebacterium pseudotuberculosis 42/02-A
KEGG pathway cos03430
Organism: Corynebacterium pseudotuberculosis 42/02-A (Prokaryotes > Bacteria > Actinomycetota > Corynebacterium)
Projected from a reference pathway through KEGG orthologs, so not all of it need apply to this organism.
Class: Genetic Information Processing > Replication and repair

Genes:
* uvrD (Cp4202_0536): DNA helicase, UvrD/REP type [K03657; EC 5.6.2.4]
* uvrD (Cp4202_0539): DNA helicase II [K03657; EC 5.6.2.4]
* pcrA (Cp4202_0635): ATP-dependent DNA helicase pcrA [K03657; EC 5.6.2.4]
* xseA (Cp4202_0731): Exodeoxyribonuclease VII large subunit [K03601; EC 3.1.11.6]
* xseB (Cp4202_0730): Exodeoxyribonuclease small subunit [K03602; EC 3.1.11.6]
* Cp4202_1606: Single-strand binding protein [K03111]
* ssb1 (Cp4202_2023): Single-strand DNA-binding protein [K03111]
* dnaE (Cp4202_1363): DNA polymerase III subunit alpha [K02337; EC 2.7.7.7]
* dnaN (Cp4202_0002): DNA polymerase III subunit beta [K02338; EC 2.7.7.7]
* dnaX (Cp4202_0142): DNA polymerase III subunit gamma/tau [K02343; EC 2.7.7.7]
* holA (Cp4202_1562): DNA polymerase III subunit delta [K02340; EC 2.7.7.7]
* dnaX (Cp4202_0226): DNA polymerase III subunit gamma/tau [K02341; EC 2.7.7.7]
* dnaQ1 (Cp4202_0154): DNA polymerase III subunit epsilon [K02342; EC 2.7.7.7]
* dnaQ2 (Cp4202_0858): DNA polymerase III subunit epsilon [K02342; EC 2.7.7.7]
* dnaQ3 (Cp4202_0889): DNA polymerase III subunit epsilon [K02342; EC 2.7.7.7]
* Cp4202_1355: DNA polymerase III PolC [K02342; EC 2.7.7.7]
* ligA (Cp4202_0859): NAD-dependent DNA ligase LigA [K01972; EC 6.5.1.2]
